AGORA2 Campylobacter coli 2680: Glutamate metabolism
Organism: Campylobacter coli 2680
10 reactions and 12 genes.

1. D-Glutamate hydro-lyase (cyclizing) (GLUHL)
   D-Glutamate <-> 5-Oxo-D-proline + H2O  (cytosol)
   Genes: CCO111_RS08165

2. glutamate racemase (GLUR), EC 5.1.1.3
   D-Glutamate <-> L-glutamate  (cytosol)
   Genes: 887317.3.1087.peg

3. L-Alanine Transaminase (ALATA_L), EC 2.6.1.2
   2-Oxoglutarate + L-alanine <-> L-glutamate + Pyruvate  (cytosol)

4. ATP:L-glutamate 1-phosphotransferase (G1PT)
   ATP + L-glutamate + H+ <-> ADP + L-Glutamyl 1-phosphate  (cytosol)
   Genes: CCO111_RS02960 or WP_002779153.1

5. Glutamine Synthetase (GLNS), EC 6.3.1.2
   ATP + L-glutamate + Ammonium -> ADP + L-glutamine + H+ + phosphate  (cytosol)
   Genes: 887317.3.1329_18.peg

6. L-Glutamate:NADP+ oxidoreductase (transaminating) (GLUOX), EC 1.4.1.13
   2 L-glutamate + NADP+ <-> 2-Oxoglutarate + L-glutamine + H+ + NADPH  (cytosol)
   Genes: CCO111_RS06740 and CCO111_RS06735

7. glutamate synthase (NADH2) (GLUSx), EC 1.4.1.13
   2-Oxoglutarate + L-glutamine + H+ + NADH -> 2 L-glutamate + NAD+  (cytosol)
   Genes: 887317.3.459_2.peg or 887317.3.460_1.peg

8. Glutamate Decarboxylase (GLUDC), EC 4.1.1.15
   L-glutamate + H+ -> 4-Aminobutanoate + CO2  (cytosol)
   Genes: CCO111_RS03270 or speA

9. 1-pyrroline-5-carboxylate dehydrogenase (P5CD), EC 1.5.1.12
   1-Pyrroline-5-carboxylate + 2 H2O + NAD+ -> L-glutamate + H+ + NADH  (cytosol)
   Genes: CCO111_RS04055

10. 1-pyrroline-5-carboxylate dehydrogenase (PUTA3), EC 1.5.1.12
   L-Glutamate 5-semialdehyde + H2O + NAD+ -> L-glutamate + 2 H+ + NADH  (cytosol)
   Genes: CCO111_RS04055

Genes: CCO111_RS02960, WP_002779153.1, 887317.3.1329_18.peg, CCO111_RS03270, speA, CCO111_RS08165, CCO111_RS06740, CCO111_RS06735, 887317.3.1087.peg, 887317.3.459_2.peg, 887317.3.460_1.peg, CCO111_RS04055